One subsystem of Path2Models BMID000000140636, a genome-scale metabolic model of Bacteroides vulgatus (strain ATCC 8482 / DSM 1447 / NCTC 11154): 5 reactions and 9 genes.
The model assigns no subsystems; reactions are grouped by the KEGG pathway of their KEGG reaction, so a group may be only a fragment of its pathway. Arrows are two-way because the pipeline did not curate directions.

reaction | equation | compartment | EC | gene rule | PMID
MNXR17586_i | H2O + MNXM9283 <=> N-Acetylgalactosamine + MNXM9321 | intracellular | 3.2.1.35 | BVU_RS10475 | -
MNXR60523_i | H2O + MNXM7898 <=> MNXM9321 + N-Acetylgalactosamine 4-sulfate | intracellular | 3.2.1.35 | BVU_RS10475 | -
R07809_c | H2O + MNXM9280 <=> N-acetyl-D-galactosamine + MNXM9325 | intracellular | 3.2.1.52 | BVU_RS00435 or BVU_RS02735 or BVU_RS06045 or BVU_RS11120 or BVU_RS16325 or BVU_RS20735 or BVU_RS20745 | -
R07810_c | H2O + MNXM7904 <=> N-acetyl-D-galactosamine + MNXM9325 | intracellular | 3.2.1.52 | BVU_RS00435 or BVU_RS02735 or BVU_RS06045 or BVU_RS11120 or BVU_RS16325 or BVU_RS20735 or BVU_RS20745 | -
R07816_c | H2O + MNXM9324 <=> N-acetyl-D-glucosamine + MNXM9329 | intracellular | 3.2.1.50 | BVU_RS09425 | -

Genes: BVU_RS10475, BVU_RS00435, BVU_RS02735, BVU_RS06045, BVU_RS11120, BVU_RS16325, BVU_RS20735, BVU_RS20745, BVU_RS09425

Subsystem: Glycosaminoglycan degradation